faecalibacterium_taiwanense (brovolia/bacmodel): benzoyl-CoA biosynthesis
Organism: Faecalibacterium taiwanense
51 reactions and 2 genes.

1. Succinyl-CoA:acetyl-CoA C-acyltransferase, EC 2.3.1.16, 2.3.1.9
   CoA + 3-Oxoadipyl-CoA => Acetyl-CoA + Succinyl-CoA  (cytosol)
   Genes: scaffold2_size492260_286
   KEGG R00829; MetaNetX MNXR94967

2. acetyl-CoA:propanoyl-CoA 2-C-acetyltransferase, EC 2.3.1.16, 2.3.1.9
   Acetyl-CoA + Propionyl-CoA <=> CoA + 2-Methylacetoacetyl-CoA  (cytosol)
   Genes: scaffold2_size492260_286
   KEGG R00927; MetaNetX MNXR95195

3. butanoyl-CoA:acetyl-CoA C-butanoyltransferase, EC 2.3.1.16, 2.3.1.9
   Acetyl-CoA + Butyryl-CoA <=> CoA + 3-Oxohexanoyl-CoA  (cytosol)
   Genes: scaffold2_size492260_286
   KEGG R01177; MetaNetX MNXR95196

4. (S)-Hydroxyhexanoyl-CoA:NAD+ oxidoreductase, EC 1.1.1.35
   NAD + (S)-Hydroxyhexanoyl-CoA <=> H+ + NADH + 3-Oxohexanoyl-CoA  (cytosol)
   Genes: scaffold2_size492260_288
   KEGG R04748; MetaNetX MNXR100543

5. Octanoyl-CoA:acetyl-CoA C-acyltransferase, EC 2.3.1.16, 2.3.1.9
   Acetyl-CoA + Octanoyl-CoA <=> CoA + 3-Oxodecanoyl-CoA  (cytosol)
   Genes: scaffold2_size492260_286
   KEGG R03778; MetaNetX MNXR95198

6. (S)-Hydroxydecanoyl-CoA:NAD+ oxidoreductase, EC 1.1.1.35
   NAD + (S)-Hydroxydecanoyl-CoA <=> H+ + NADH + 3-Oxodecanoyl-CoA  (cytosol)
   Genes: scaffold2_size492260_288
   KEGG R04743; MetaNetX MNXR100545

7. myristoyl-CoA:acetylCoA C-myristoyltransferase, EC 2.3.1.16, 2.3.1.9
   Acetyl-CoA + Myristoyl-CoA <=> CoA + 3-Oxopalmitoyl-CoA  (cytosol)
   Genes: scaffold2_size492260_286
   KEGG R03991; MetaNetX MNXR95203

8. (S)-3-Hydroxyhexadecanoyl-CoA:NAD+ oxidoreductase, EC 1.1.1.35
   NAD + (S)-3-Hydroxyhexadecanoyl-CoA <=> H+ + NADH + 3-Oxopalmitoyl-CoA  (cytosol)
   Genes: scaffold2_size492260_288
   KEGG R04737; MetaNetX MNXR100548

9. Decanoyl-CoA:acetyl-CoA C-acyltransferase, EC 2.3.1.16, 2.3.1.9
   Acetyl-CoA + Decanoyl-CoA <=> CoA + 3-Oxododecanoyl-CoA  (cytosol)
   Genes: scaffold2_size492260_286
   KEGG R04742; MetaNetX MNXR95200

10. (S)-3-Hydroxydodecanoyl-CoA:NAD+ oxidoreductase, EC 1.1.1.35
   NAD + (S)-3-Hydroxydodecanoyl-CoA <=> H+ + NADH + 3-Oxododecanoyl-CoA  (cytosol)
   Genes: scaffold2_size492260_288
   KEGG R04741; MetaNetX MNXR100546

11. Hexanoyl-CoA:acetyl-CoA C-acyltransferase, EC 2.3.1.16, 2.3.1.9
   Acetyl-CoA + Hexanoyl-CoA <=> CoA + 3-Oxooctanoyl-CoA  (cytosol)
   Genes: scaffold2_size492260_286
   KEGG R04747; MetaNetX MNXR109092

12. (S)-Hydroxyoctanoyl-CoA:NAD+ oxidoreductase, EC 1.1.1.35
   NAD + (S)-Hydroxyoctanoyl-CoA <=> H+ + NADH + 3-Oxooctanoyl-CoA  (cytosol)
   Genes: scaffold2_size492260_288
   KEGG R04745; MetaNetX MNXR100544

13. rxn03796, EC 2.3.1.16, 2.3.1.9
   CoA + Benzoyl acetyl-CoA <=> H+ + Acetyl-CoA + Benzoyl-CoA  (cytosol)
   Genes: scaffold2_size492260_286
   KEGG R05506; MetaNetX MNXR109642

14. Acyl-CoA:acetyl-CoA C-acyltransferase, EC 2.3.1.16, 2.3.1.9
   Acetyl-CoA + Acyl-CoA <=> CoA + 3-Oxoacyl-CoA  (cytosol)
   Genes: scaffold2_size492260_286
   KEGG R00391; MetaNetX MNXR100928

15. (3S)-3-Hydroxyacyl-CoA:NAD+ oxidoreductase, EC 1.1.1.35
   NAD + (S)-3-Hydroxyacyl-CoA <=> H+ + NADH + 3-Oxoacyl-CoA  (cytosol)
   Genes: scaffold2_size492260_288
   KEGG R01778; MetaNetX MNXR100551

16. Lauroyl-CoA:acetyl-CoA C-acyltransferase, EC 2.3.1.16, 2.3.1.9
   Acetyl-CoA + Lauroyl-CoA <=> CoA + 3-Oxotetradecanoyl-CoA  (cytosol)
   Genes: scaffold2_size492260_286
   KEGG R03858; MetaNetX MNXR95201

17. (S)-3-Hydroxytetradecanoyl-CoA:NAD+ oxidoreductase, EC 1.1.1.35
   H+ + NADH + 3-Oxotetradecanoyl-CoA => NAD + (S)-3-Hydroxytetradecanoyl-CoA  (cytosol)
   Genes: scaffold2_size492260_288
   KEGG R04739; MetaNetX MNXR100547

18. (S)-3-Hydroxytetradecanoyl-CoA hydro-lyase, EC 4.2.1.74
   (S)-3-Hydroxytetradecanoyl-CoA <=> H2O + (2E)-Tetradecenoyl-CoA  (cytosol)
   KEGG R04740; MetaNetX MNXR97891

19. rxn07681, EC 2.3.1.16, 2.3.1.9
   Acetyl-CoA + OPC6-CoA <=> CoA + 3-Oxo-OPC8-CoA  (cytosol)
   Genes: scaffold2_size492260_286
   KEGG R07891; MetaNetX MNXR111474

20. rxn07680, EC 1.1.1.35
   NAD + 3-Hydroxy-OPC8-CoA <=> H+ + NADH + 3-Oxo-OPC8-CoA  (cytosol)
   Genes: scaffold2_size492260_288
   KEGG R07890; MetaNetX MNXR111473

21. rxn07685, EC 2.3.1.16, 2.3.1.9
   Acetyl-CoA + OPC4-CoA <=> CoA + 3-Oxo-OPC6-CoA  (cytosol)
   Genes: scaffold2_size492260_286
   KEGG R07895; MetaNetX MNXR111478

22. rxn07684, EC 1.1.1.35
   NAD + 3-Hydroxy-OPC6-CoA <=> H+ + NADH + 3-Oxo-OPC6-CoA  (cytosol)
   Genes: scaffold2_size492260_288
   KEGG R07894; MetaNetX MNXR111477

23. rxn07689, EC 2.3.1.16, 2.3.1.9
   Acetyl-CoA + (+)-7-Isojasmonic acid CoA <=> CoA + 3-Oxo-OPC4-CoA  (cytosol)
   Genes: scaffold2_size492260_286
   KEGG R07899; MetaNetX MNXR111482

24. rxn07688, EC 1.1.1.35
   NAD + 3-Hydroxy-OPC4-CoA <=> H+ + NADH + 3-Oxo-OPC4-CoA  (cytosol)
   Genes: scaffold2_size492260_288
   KEGG R07898; MetaNetX MNXR111481

25. rxn07727, EC 2.3.1.16, 2.3.1.9
   Acetyl-CoA + (4Z,7Z,10Z,13Z,16Z,19Z)-Docosahexaenoyl-CoA <=> CoA + (6Z,9Z,12Z,15Z,18Z,21Z)-3-Oxotetracosahexa-6,9,12,15,18,21-enoyl-CoA  (cytosol)
   Genes: scaffold2_size492260_286
   KEGG R07937; MetaNetX MNXR111520

26. rxn07743, EC 2.3.1.16, 2.3.1.9
   Acetyl-CoA + (4Z,7Z,10Z,13Z,16Z)-Docosapentaenoyl-CoA <=> CoA + (6Z,9Z,12Z,15Z,18Z)-3-Oxotetracosapenta-6,9,12,15,18-enoyl-CoA  (cytosol)
   Genes: scaffold2_size492260_286
   KEGG R07953; MetaNetX MNXR111536

27. 7-methyl-3-oxo-6-octenoyl-CoA:acetyl-CoA C-acyltransferase, EC 2.3.1.16, 2.3.1.9
   CoA + 7-Methyl-3-oxo-6-octenoyl-CoA <=> Acetyl-CoA + 5-Methylhex-4-enoyl-CoA  (cytosol)
   Genes: scaffold2_size492260_286
   KEGG R08091; MetaNetX MNXR111670

28. 3-methylcrotonyl-CoA:acetyl-CoA C-acyltransferase, EC 2.3.1.16, 2.3.1.9
   CoA + 5-Methyl-3-oxo-4-hexenoyl-CoA <=> H+ + Acetyl-CoA + Dimethylacryloyl-CoA  (cytosol)
   Genes: scaffold2_size492260_286
   KEGG R08095; MetaNetX MNXR111674

29. (S)-3-Hydroxybutanoyl-CoA:NAD+ oxidoreductase, EC 1.1.1.35
   NAD + (S)-3-Hydroxybutyryl-CoA <=> H+ + NADH + Acetoacetyl-CoA  (cytosol)
   Genes: scaffold2_size492260_288
   KEGG R01975; MetaNetX MNXR100541

30. 3-Hydroxypropionyl-CoA hydro-lyase, EC 4.2.1.116
   3-Hydroxypropanoyl-CoA <=> H2O + Acrylyl-CoA  (cytosol)
   KEGG R03045; MetaNetX MNXR100691

31. (S)-3-Hydroxydodecanoyl-CoA hydro-lyase, EC 4.2.1.74
   (S)-3-Hydroxydodecanoyl-CoA <=> H2O + (2E)-Dodecenoyl-CoA  (cytosol)
   KEGG R04170; MetaNetX MNXR97890

32. (2S,3S)-3-Hydroxy-2-methylbutanoyl-CoA hydro-liase, EC 4.2.1.150
   2-methyl-3-hydroxy-butyryl-CoA <=> H2O + Tiglyl-CoA  (cytosol)
   KEGG R04204; MetaNetX MNXR97894

33. (S)-3-Hydroxyisobutyryl-CoA hydro-lyase, EC 4.2.1.150
   H2O + Methacrylyl-CoA <=> (S)-3-Hydroxyisobutyryl-CoA  (cytosol)
   MetaNetX MNXR97885

34. (S)-3-Hydroxyhexadecanoyl-CoA hydro-lyase, EC 4.2.1.74
   (S)-3-Hydroxyhexadecanoyl-CoA <=> H2O + (2E)-Hexadecenoyl-CoA  (cytosol)
   KEGG R04738; MetaNetX MNXR97892

35. (S)-Hydroxydecanoyl-CoA hydro-lyase, EC 4.2.1.74
   (S)-Hydroxydecanoyl-CoA <=> H2O + (2E)-Decenoyl-CoA  (cytosol)
   KEGG R04744; MetaNetX MNXR97889

36. (S)-Hydroxyoctanoyl-CoA hydro-lyase, EC 4.2.1.74
   (S)-Hydroxyoctanoyl-CoA <=> H2O + (2E)-Octenoyl-CoA  (cytosol)
   KEGG R04746; MetaNetX MNXR97888

37. (S)-Hydroxyhexanoyl-CoA hydro-lyase, EC 4.2.1.74
   (S)-Hydroxyhexanoyl-CoA <=> H2O + (2E)-Hexenoyl-CoA  (cytosol)
   KEGG R04749; MetaNetX MNXR97886

38. 3alpha,7alpha,24-trihydroxy-5beta-cholestanoyl-CoA:NAD+ oxidoreductase, EC 1.1.1.35
   NAD + 3alpha,7alpha,24-Trihydroxy-5beta-cholestanoyl-CoA <=> H+ + NADH + 3alpha,7alpha-Dihydroxy-5beta-24-oxocholestanoyl-CoA  (cytosol)
   Genes: scaffold2_size492260_288
   KEGG R04810; MetaNetX MNXR109134

39. acetyl-CoA C-acyltransferase, putative / 3-ketoacyl-CoA thiolase, putative, EC 2.3.1.16, 2.3.1.9
   CoA + 3alpha,7alpha-Dihydroxy-5beta-24-oxocholestanoyl-CoA => Propionyl-CoA + Chenodeoxyglycocholoyl-CoA  (cytosol)
   Genes: scaffold2_size492260_286

40. 3alpha,7alpha,12alpha,24-tetrahydroxy-5beta-cholestanoyl-CoA:NAD+ oxidoreductase, EC 1.1.1.35
   NAD + 3alpha,7alpha,12alpha,24-Tetrahydroxy-5beta-cholestanoyl-CoA <=> H+ + NADH + 3alpha,7alpha,12alpha-Trihydroxy-5beta-24-oxocholestanoyl-CoA  (cytosol)
   Genes: scaffold2_size492260_288
   KEGG R04812; MetaNetX MNXR109136

41. 3alpha,7alpha,12alpha,24-tetrahydroxy-5beta-cholestanoyl-CoA:NAD+ oxidoreductase, EC 1.1.1.35
   NAD + (24R,25R)-3alpha,7alpha,12alpha,24-Tetrahydroxy-5beta-cholestan-26- oyl-CoA <=> H+ + NADH + 3alpha,7alpha,12alpha-Trihydroxy-5beta-24-oxocholestanoyl-CoA  (cytosol)
   Genes: scaffold2_size492260_288

42. (3S)-3-Hydroxyacyl-CoA:NAD+ oxidoreductase, EC 1.1.1.35
   NAD + (Hydroxymethylphenyl)succinyl-CoA <=> H+ + NADH + Benzoylsuccinyl-CoA  (cytosol)
   Genes: scaffold2_size492260_288
   KEGG R05575; MetaNetX MNXR109693

43. (S)-3-hydroxyacyl-CoA:NAD+ oxidoreductase, EC 1.1.1.35
   H+ + NADH + 3-Oxoadipyl-CoA => NAD + (3S)-3-Hydroxyadipyl-CoA  (cytosol)
   Genes: scaffold2_size492260_288
   KEGG R06941; MetaNetX MNXR100555

44. (3S)-3-Hydroxyacyl-CoA hydro-lyase, EC 4.2.1.74
   (S)-3-Hydroxyacyl-CoA <=> H2O + trans-2-Enoyl-CoA  (cytosol)
   KEGG R02685; MetaNetX MNXR107667

45. rxn07679, EC 4.2.1.74
   3-Hydroxy-OPC8-CoA <=> H2O + trans-2-Enoyl-OPC8-CoA  (cytosol)
   KEGG R07889; MetaNetX MNXR111472

46. rxn07683, EC 4.2.1.74
   3-Hydroxy-OPC6-CoA <=> H2O + trans-2-Enoyl-OPC6-CoA  (cytosol)
   KEGG R07893; MetaNetX MNXR111476

47. rxn07687, EC 4.2.1.74
   3-Hydroxy-OPC4-CoA <=> H2O + trans-2-Enoyl-OPC4-CoA  (cytosol)
   KEGG R07897; MetaNetX MNXR111480

48. 3-hydroxy-5-methylhex-4-enoyl-CoA:NAD+ oxidoreductase, EC 1.1.1.35
   NAD + 3-Hydroxy-5-methylhex-4-enoyl-CoA <=> H+ + NADH + 5-Methyl-3-oxo-4-hexenoyl-CoA  (cytosol)
   Genes: scaffold2_size492260_288
   KEGG R08094; MetaNetX MNXR111673

49. 3-hydroxyacyl-CoA dehydrogenase (3-oxooctadecanoyl-CoA), EC 1.1.1.35
   NAD + (S)-3-Hydroxyoctadecanoyl-CoA => H+ + NADH + 3-Oxostearoyl-CoA  (cytosol)
   Genes: scaffold2_size492260_288

50. 3-ketoacyl-CoA thiolase, EC 2.3.1.16, 2.3.1.9
   CoA + 3-Oxostearoyl-CoA => H+ + Acetyl-CoA + Palmitoyl-CoA  (cytosol)
   Genes: scaffold2_size492260_286

51. 3-Hydroxy-2-methylpropanoate:NAD+ oxidoreductase, EC 1.1.1.35
   NAD + (2R)-3-hydroxy-2-methylpropanoate <=> H+ + NADH + (2S)-2-methyl-3-oxopropanoate  (cytosol)
   Genes: scaffold2_size492260_288